A KEGG organism pathway
Organism: Salmonella enterica subsp. enterica serovar Newport SL254 (Prokaryotes > Bacteria > Enterobacteria > Salmonella)
Derived from the reference map by orthology, which does not show that the pathway is active here.

## Genes
rnc (SNSL254_A2784): ribonuclease III [K03685; EC 3.1.26.3]
SNSL254_A4711: oligoribonuclease [K13288; EC 3.1.-.-]

Name of this pathway: Ribosome biogenesis in eukaryotes - Salmonella enterica subsp. enterica serovar Newport SL254
KEGG pathway see03008
Class: Genetic Information Processing > Translation

Ribosomes are the cellular factories responsible for making proteins. In eukaryotes, ribosome biogenesis involves the production and correct assembly of four rRNAs and about 80 ribosomal proteins. It requires hundreds of factors not present in the mature particle. In the absence of these proteins, ribosome biogenesis is stalled and cell growth is terminated even under optimal growth conditions. The primary pre-rRNA transcript is assembled into the 90S pre-ribosome, which contains both 40S and 60S assembly factors. Within this complex, the pre-rRNA is cleaved. pre-60S ribosomes are subjected to several sequential processing steps in the nucleoplasm involving numerous assembly intermediates before it is exported to the cytoplasm and matured into the 60S ribosomal subunit. The pre-40S ribosome is matured to the small ribosomal subunit in the cytoplasm by cleavage.
